allOutput (diCenzo-GC/S_meliloti_pSymA_swapping): Fatty Acid Degradation
Organism: an organism or community that the file does not name
5 reactions and 14 genes.
The model file names no subsystems; reactions are grouped by the subsystem or pathway that their identifiers have in BiGG, VMH, KEGG or MetaCyc, so a group may be only a fragment of its pathway.

1. Acetyl-CoA:acetyl-CoA C-acetyltransferase, EC 2.3.1.9
   2 Acetyl-CoA ⇌ CoA + Acetoacetyl-CoA  (cytosol)
   Genes: (Annotated_BL225C.CDS.8577 or Annotated_BL225C.CDS.7301 or Annotated_BL225C.CDS.7643) or (Annotated_BL225C.CDS.13441 or Annotated_BL225C.CDS.7301 or Annotated_BL225C.CDS.7643 or Annotated_BL225C.CDS.11809 or Annotated_BL225C.CDS.10169)

2. (S)-3-Hydroxybutanoyl-CoA:NAD+ oxidoreductase, EC 1.1.1.211, 1.1.1.35
   NAD + (S)-3-Hydroxybutyryl-CoA ⇌ NADH + H+ + Acetoacetyl-CoA  (cytosol)
   Genes: (Annotated_BL225C.CDS.9206 or Annotated_BL225C.CDS.7300) and Annotated_BL225C.CDS.7300

3. (S)-3-Hydroxybutanoyl-CoA hydro-lyase, EC 4.2.1.-, 4.2.1.17, 4.2.1.55
   (S)-3-Hydroxybutyryl-CoA ⇌ H2O + Crotonyl-CoA  (cytosol)
   Genes: (Annotated_BL225C.CDS.13395 or Annotated_BL225C.CDS.8012 or Annotated_BL225C.CDS.9238 or Annotated_BL225C.CDS.7633) or (Annotated_BL225C.CDS.10955)

4. Butanoyl-CoA:oxygen 2-oxidoreductase, EC 1.3.3.6, 1.3.8.1, 1.3.99.-
   FADH2 + Crotonyl-CoA → FAD + Butyryl-CoA  (cytosol)
   Genes: Annotated_BL225C.CDS.12688

5. (S)-3-Hydroxybutanoyl-CoA 3-epimerase, EC 5.1.2.3
   (S)-3-Hydroxybutyryl-CoA ⇌ (R)-3-Hydroxybutanoyl-CoA  (cytosol)
   Genes: Annotated_BL225C.CDS.7300

Genes: Annotated_BL225C.CDS.8577, Annotated_BL225C.CDS.7301, Annotated_BL225C.CDS.7643, Annotated_BL225C.CDS.13441, Annotated_BL225C.CDS.11809, Annotated_BL225C.CDS.10169, Annotated_BL225C.CDS.12688, Annotated_BL225C.CDS.9206, Annotated_BL225C.CDS.7300, Annotated_BL225C.CDS.13395, Annotated_BL225C.CDS.8012, Annotated_BL225C.CDS.9238, Annotated_BL225C.CDS.7633, Annotated_BL225C.CDS.10955